Ubiquinone and other terpenoid-quinone biosynthesis in Streptococcus agalactiae LMG 14838
Subsystem of AGORA2 Streptococcus agalactiae LMG 14838, a genome-scale metabolic model of Streptococcus agalactiae LMG 14838, version 2.01. It holds 18 reactions.

reaction | equation | compartment | EC | gene rule | PMID
CHRPL: Chorismate pyruvate lyase | chorismate => 4-hydroxybenzoate + Pyruvate | cytosol | 4.1.3.40 | - | -
HBZOPT: Hydroxybenzoate octaprenyltransferase | 4-hydroxybenzoate + all-trans-Octaprenyl diphosphate => 3-Octaprenyl-4-hydroxybenzoate + Diphosphate | cytosol | 2.5.1.39 | - | -
OPHBDC: Octaprenyl-hydroxybenzoate decarboxylase | 3-Octaprenyl-4-hydroxybenzoate + H+ => 2-Octaprenylphenol + CO2 | cytosol | 4.1.1.- | - | -
OPHHX3: 2-Octaprenylphenol hydroxylase (anaerobic) | 2-Octaprenylphenol + 2 ATP + 3 H2O + NAD+ => 2-Octaprenyl-6-hydroxyphenol + 2 ADP + 3 H+ + NADH + 2 phosphate | cytosol | - | - | -
OHPHM: 2-octaprenyl-6-hydroxyphenol methylase | 2-Octaprenyl-6-hydroxyphenol + S-Adenosyl-L-methionine => 2-Octaprenyl-6-methoxyphenol + S-Adenosyl-L-homocysteine + H+ | cytosol | 2.1.1.222, 2.1.1.64 | - | -
OMPHHX3: 2-octaprenyl-6-methoxyphenol hydroxylase (anaerobic) | 2-Octaprenyl-6-methoxyphenol + 2 ATP + 3 H2O + NAD+ => 2-Octaprenyl-6-methoxy-1,4-benzoquinol + 2 ADP + 3 H+ + NADH + 2 phosphate | cytosol | 1.14.13.- | - | -
OMBZLM: 2-Octaprenyl-6-methoxy-benzoquinol methylase | 2-Octaprenyl-6-methoxy-1,4-benzoquinol + S-Adenosyl-L-methionine => 2-Octaprenyl-3-methyl-6-methoxy- 1,4-benzoquinol + S-Adenosyl-L-homocysteine + H+ | cytosol | 2.1.1.201 | - | -
OMMBLHX3: 2-Octaprenyl-3-methyl-6-methoxy-1,4-benzoquinol hydroxylase (anaerobic) | 2-Octaprenyl-3-methyl-6-methoxy- 1,4-benzoquinol + 2 ATP + 3 H2O + NAD+ => 2-Octaprenyl-3-methyl-5-hydroxy-6-methoxy-1,4-benzoquinol + 2 ADP + 3 H+ + NADH + 2 phosphate | cytosol | 1.14.13.- | - | -
DMQMT: 3-Dimethylubiquinonol 3-methyltransferase | 2-Octaprenyl-3-methyl-5-hydroxy-6-methoxy-1,4-benzoquinol + S-Adenosyl-L-methionine => S-Adenosyl-L-homocysteine + H+ + Ubiquinol-8 | cytosol | 2.1.1.64 | - | -
AMMQT7rev: S-adenosylmethione:2-demthylmenaquinone methyltransferase (menaquinone 7), reversed | S-Adenosyl-L-homocysteine + H+ + Menaquinone 7 => 2-Demethylmenaquinone 7 + S-Adenosyl-L-methionine | cytosol | 2.1.1.163 | - | -
DHNAOT7: 1,4-dihydroxy-2-naphthoate polyprenyltransferase | 2-Demethylmenaquinone 7 + CO2 + NADH + Diphosphate => 1,4-Dihydroxy-2-naphthoate + all-trans-Heptaprenyl diphosphate + NAD+ | cytosol | 2.5.1.74 | - | -
DHNAOT4: 1,4-dihydroxy-2-naphthoate octaprenyltransferase | 1,4-Dihydroxy-2-naphthoate + H+ + all-trans-Octaprenyl diphosphate => 2-Demethylmenaquinol 8 + CO2 + Diphosphate | cytosol | 2.5.1.74 | - | -
AMMQT8: S-adenosylmethione:2-demthylmenaquinone methyltransferase (menaquinone 8) | 2-Demethylmenaquinone 8 + S-Adenosyl-L-methionine => S-Adenosyl-L-homocysteine + H+ + Menaquinone 8 | cytosol | - | - | -
2S6HCC: 2 succinyl 6 hydroxy 2 4 cyclohexadiene 1 carboxylate synthase | 2-Oxoglutarate + H+ + Isochorismate <=> 2-Succinyl-6-hydroxy-2,4-cyclohexadiene-1-carboxylate + CO2 + Pyruvate | cytosol | 4.2.99.20, 2.2.1.9 | - | -
SUCBZS: O-succinylbenzoate-CoA synthase | 2-Succinyl-6-hydroxy-2,4-cyclohexadiene-1-carboxylate => H2O + o-Succinylbenzoate | cytosol | 4.2.1.- | - | -
SUCBZL: o-succinylbenzoate-CoA ligase | ATP + CoA + o-Succinylbenzoate => AMP + Diphosphate + O-Succinylbenzoyl-CoA | cytosol | 6.2.1.26 | - | -
NPHS: naphthoate synthase | O-Succinylbenzoyl-CoA => CoA + 1,4-Dihydroxy-2-naphthoate | cytosol | 4.1.3.36 | - | -
ICHORS: isochorismate synthase | chorismate <=> Isochorismate | cytosol | 5.4.99.6 | - | -